Path2Models BMID000000141159: Glycosphingolipid biosynthesis - ganglio series
Organism: Bacteroides fragilis (strain YCH46)
2 reactions and 9 genes.
The model assigns no subsystems; reactions are grouped by the KEGG pathway of their KEGG reaction, so a group may be only a fragment of its pathway. Arrows are two-way because the pipeline did not curate directions.

1. (N-Acetylneuraminyl)-galactosylglucosylceramide N-acetylgalactosaminyltransferase, EC 2.4.1.165, 2.4.1.92
   H(+) + UDP + beta-D-GalNAc-(1->4)-[alpha-Neu5Ac-(2->3)]-beta-D-Gal-(1->4)-beta-D-Glc-(1<->1')-Cer <=> UDP-N-acetyl-alpha-D-galactosamine + alpha-N-acetylneuraminyl-(2->3)-alpha-D-galactosyl-(1->4)-beta-D-glucosyl-(1<->1)-ceramide  (intracellular)
   Genes: BF0381 or BF0740 or BF1036 or BF1734 or BF1736 or BF2136 or BF3246 or BF3249 or BF4250

2. N-Acetyl-D-galactosaminyl-(N-acetylneuraminyl)-D-galactosyl-D- glucosylceramide N-acetylhexosaminohydrolase, EC 3.2.1.52
   H2O + beta-D-GalNAc-(1->4)-[alpha-Neu5Ac-(2->3)]-beta-D-Gal-(1->4)-beta-D-Glc-(1<->1')-Cer <=> N-acetyl-D-galactosamine + alpha-N-acetylneuraminyl-(2->3)-alpha-D-galactosyl-(1->4)-beta-D-glucosyl-(1<->1)-ceramide  (intracellular)
   Genes: BF0381 or BF0740 or BF1036 or BF1734 or BF1736 or BF2136 or BF3246 or BF3249 or BF4250

Genes: BF0381, BF0740, BF1036, BF1734, BF1736, BF2136, BF3246, BF3249, BF4250